blankName (QuantitativeBiology/ai-hackathon-humangem): Steroid metabolism
Organism: Homo sapiens
92 reactions and 88 genes.

- cholesterol-sulfate + H2O → cholesterol + H+ + sulfate in the cytosol. Cholesterol-sulfate sulfohydrolase (EC 3.1.6.2), encoded by STS. PMID 1606923, 10049998.
- cholesterol + STAR → cholesterol-STAR in the cytosol. MAR01924, encoded by STARD7 or STARD8 or STARD13 or STAR or STARD9 or STARD4 or STARD5 or STARD6 or STARD10. PMID 15897605.
- cholesterol + 2 H+ + O2 + 2 reduced adrenal ferredoxin → 20-hydroxycholesterol + H2O + 2 oxidized adrenal ferredoxin in the cytosol. Cholesterol:oxygen oxidoreductase (side-chain-cleaving) (EC 1.14.15.6), encoded by CYP11A1.
- 20-hydroxycholesterol + H+ + NADPH + O2 → 17alpha,20alpha-dihydroxycholesterol + H2O + NADP+ in the cytosol. 20alpha-hydroxycholesterol,NADPH-hemoprotein reductase:oxygen oxidoreductase (17alpha-hydroxylating) (EC 1.14.99.9), encoded by CYP17A1.
- 17alpha,20alpha-dihydroxycholesterol + 4 H+ + 2 O2 + 4 reduced adrenal ferredoxin → 17alpha-hydroxypregnenolone + 3 H2O + isocaproic-aldehyde + 4 oxidized adrenal ferredoxin in the cytosol. 17alpha,20alpha-Dihydroxycholesterol:oxygen oxidoreductase (side-chain-cleaving) (EC 1.14.15.6), encoded by CYP11A1.
- 17alpha-hydroxypregnenolone + H+ + NADPH + O2 → 17alpha,21-dihydroxypregnenolone + H2O + NADP+ in the cytosol. 17alpha-hydroxypregnenolone,NADPH-hemoprotein reductase:oxygen oxidoreductase (21-hydroxylating) (EC 1.14.99.10), encoded by CYP21A2.
- 17alpha,21-dihydroxypregnenolone + NAD+ → 11-deoxycortisol + H+ + NADH in the cytosol. 11-Deoxycortisol delta5-delat4-isomerase (EC 1.1.1.145, 5.3.3.1), encoded by HSD3B1 or HSD3B2.
- 17alpha,21-dihydroxypregnenolone + 2 H+ + O2 + 2 reduced ferredoxin → 11beta,17alpha,21-trihydroxypregnenolone + H2O + 2 oxidized ferredoxin in the cytosol. 17alpha,21-dihydroxypregnenolone:oxygen oxidoreductase (11-hydroxylating) (EC 1.14.15.4), encoded by CYP11B1 or CYP11B2.
- 11beta,17alpha,21-trihydroxypregnenolone + NAD+ → cortisol + H+ + NADH in the cytosol. Cortisol delta5-delat4-isomerase (EC 1.1.1.145, 5.3.3.1), encoded by HSD3B1 or HSD3B2.
- cortisol + H2O + NADP+ → 21-deoxycortisol + H+ + NADPH + O2 in the cytosol. 21-deoxycortisol,NADPH-hemoprotein reductase:oxygen oxidoreductase (21-hydroxylating) (EC 1.14.99.10), encoded by CYP21A2.
- 21-deoxycortisol + H2O + NADP+ → 11beta-hydroxyprogesterone + H+ + NADPH + O2 in the cytosol. 11beta-hydroxyprogesterone,NADPH-hemoprotein reductase:oxygen oxidoreductase (17alpha-hydroxylating) (EC 1.14.99.9), encoded by CYP17A1.
- 11beta-hydroxyprogesterone + H+ + NADPH + O2 → corticosterone + H2O + NADP+ in the cytosol. 11beta-hydroxyprogesterone,NADPH-hemoprotein reductase:oxygen oxidoreductase (21-hydroxylating) (EC 1.14.99.10), encoded by CYP21A2.
- 17alpha-hydroxypregnenolone + NAD+ → 17alpha-hydroxyprogesterone + H+ + NADH in the cytosol. 17alpha-Hydroxypregnenolone:NAD+ 3-oxidoreductase (EC 5.3.3.1), encoded by HSD3B1 or HSD3B2.
- 17alpha-hydroxyprogesterone + H+ + NADPH + O2 → 21-deoxycortisol + H2O + NADP+ in the cytosol. steroid,reduced-adrenal-ferredoxin:oxygen oxidoreductase (11-hydroxylating) (EC 1.14.15.4), encoded by CYP11B1 or CYP11B2.
- H+ + isocaproic-aldehyde + NADPH → 4-methylpentan-1-ol + NADP+ in the cytosol. MAR01931 (EC 1.1.1.21), encoded by AKR1B1 or AKR1B10. PMID 8645003.
- 20-hydroxycholesterol + 2 H+ + O2 + 2 reduced adrenal ferredoxin → 20alpha,22beta dihydroxycholesterol + H2O + 2 oxidized adrenal ferredoxin in the cytosol. 20alpha-Hydroxycholesterol:oxygen oxidoreductase (side-chain-cleaving) (EC 1.14.15.6), encoded by CYP11A1.
- cholesterol-STAR → cholesterol + STAR in the mitochondria. MAR01926, no gene assigned. PMID 16973755.
- cholesterol + H+ + NADPH + O2 → 22beta-hydroxycholesterol + H2O + NADP+ in the mitochondria. MAR01927 (EC 1.14.13.-), encoded by COQ6 or CYP2E1 or CYP4V2. PMID 9578606, 3024157.
- 22beta-hydroxycholesterol + H+ + NADPH + O2 → 20alpha,22beta dihydroxycholesterol + H2O + NADP+ in the mitochondria. 22beta-Hydroxycholesterol:oxygen oxidoreductase (side-chain-cleaving) (EC 1.14.15.16), encoded by CYP11A1. PMID 3024157, 9578606.
- 20alpha,22beta dihydroxycholesterol + H+ + NADPH + O2 → 2 H2O + isocaproic-aldehyde + NADP+ + pregnenolone in the mitochondria. 20alpha,22beta-Dihydroxycholesterol,ferredoxin:oxygen oxidoreductase (side-chain-cleaving) (EC 1.14.15.16), encoded by CYP11A1. PMID 9578606, 3024157.
- cholesterol + H+ + NADPH + 2 O2 → 2 H2O + isocaproic-aldehyde + NADP+ + pregnenolone in the mitochondria. MAR07935 (EC 1.14.15.6), encoded by CYP11A1.
- H+ + NADPH + O2 + pregnenolone → 21-hydroxypregnenolone + H2O + NADP+ in the cytosol. Formation of 21-hydroxypregnenolone (EC 1.14.99.10), encoded by CYP21A2.
- 21-hydroxypregnenolone + NAD+ → 11-deoxycorticosterone + H+ + NADH in the cytosol. Formation of 11-deoxycorticosterone (EC 1.1.1.145, 5.3.3.1), encoded by HSD3B1 or HSD3B2.
- 11-deoxycorticosterone + 2 H+ + O2 + 2 reduced ferredoxin → corticosterone + H2O + 2 oxidized ferredoxin in the cytosol. 11-deoxycorticosterone,reduced ferredoxin:oxygen oxidoreductase (11-hydroxylating) (EC 1.14.15.4), encoded by CYP11B1 or CYP11B2.
- H+ + NADPH + O2 + pregnenolone → 7alpha-hydroxypregnenolone + H2O + NADP+ in the cytosol. pregnenolone,NADPH:oxygen oxidoreductase (7alpha-hydroxylating) (EC 1.14.13.100), encoded by CYP7B1.
- 11-deoxycorticosterone + H+ + NADPH + O2 → corticosterone + H2O + NADP+ in the mitochondria. MAR02009 (EC 1.14.15.4), encoded by CYP11B1 or CYP11B2. PMID 2592361, 1741400.
- corticosterone + H+ + NADPH + O2 → 18-hydroxycorticosterone + H2O + NADP+ in the mitochondria. MAR02010 (EC 1.14.15.5), encoded by CYP11B2. PMID 2592361, 2256920.
- 18-hydroxycorticosterone + H+ + NADPH + O2 → aldosterone + 2 H2O + NADP+ in the mitochondria. MAR02011 (EC 1.14.15.5), encoded by CYP11B2. PMID 2592361, 2256920.
- bilirubin + 2 UDP-glucuronate → bilirubin-bisglucuronoside + 2 UDP in the endoplasmic reticulum. UDPglucuronate beta-D-glucuronosyltransferase(acceptor-unspecific) (EC 2.4.1.17), encoded by UGT2B10 or UGT2A3 or UGT2B28 or UGT3A1 or UGT2B4 or UGT1A6 or UGT3A2 or UGT2B7 or UGT2A1 or UGT2B15 or UGT2B17 or UGT2B11 or UGT1A5 or UGT1A9 or UGT1A1 or UGT1A8 or UGT1A10 or UGT1A3 or UGT1A7 or UGT1A4. PMID 10575553, 12920162, 16399341.
- iodine + tyrosine → 3-iodo-L-tyrosine + H+ + hydroiodic acid in the cytosol. MAR06793 (EC 1.11.1.8), encoded by TPO.
- 3-iodo-L-tyrosine + iodine → 3,5-diiodo-L-tyrosine + H+ + hydroiodic acid in the cytosol. MAR06794 (EC 1.11.1.8), encoded by TPO.
- 2 3,5-diiodo-L-tyrosine + H2O2 → dehydroalanine + 2 H2O + thyroxine in the cytosol. MAR06795 (EC 1.11.1.8), encoded by TPO.
- 3,5-diiodo-L-tyrosine + 3-iodo-L-tyrosine + H2O2 → dehydroalanine + 2 H2O + triiodothyronine in the cytosol. MAR06796 (EC 1.11.1.8), encoded by TPO.
- NAD+ + pregnenolone → H+ + NADH + progesterone in the cytosol. Pregnenolone:NAD+ 3-oxidoreductase (EC 5.3.3.1), encoded by HSD3B1 or HSD3B2.
- H+ + NADPH + O2 + progesterone → 11beta-hydroxyprogesterone + H2O + NADP+ in the cytosol. progesterone,reduced ferredoxin:oxygen oxidoreductase (11-hydroxylating) (EC 1.14.15.4), encoded by CYP11B1 or CYP11B2.
- 5alpha-pregnane-3,20-dione + NADP+ ⇌ H+ + NADPH + progesterone in the cytosol. 5alpha-pregnane-3,20-dione:NADP+ delta4-oxidoreductase (EC 1.3.1.30), encoded by SRD5A3 or SRD5A1 or SRD5A2.
- H+ + NADPH + O2 + progesterone → 11-deoxycorticosterone + H2O + NADP+ in the cytosol. MAR02007 (EC 1.14.99.10), encoded by CYP21A2. PMID 3487786, 3038528.
- H+ + NADPH + progesterone → 20alpha-hydroxy-4-pregnen-3-one + NADP+ in the cytosol. 20alpha-Hydroxy-4-pregnen-3-one:NADP+ 20-oxidoreductase, encoded by AKR1C1.
- 20alpha-hydroxy-4-pregnen-3-one + NAD+ → H+ + NADH + progesterone in the cytosol. 20alpha-Hydroxy-4-pregnen-3-one:NAD+ 20-oxidoreductase, encoded by AKR1C1. PMID 11013348, 6935192, 10557352, 8172618.
- 11-deoxycorticosterone + H+ + NADPH + 2 O2 → aldosterone + 2 H2O + NADP+ in the mitochondria. MAR07934 (EC 1.14.15.5), encoded by CYP11B2.
- cortisone + H+ + NADPH ⇌ cortisol + NADP+ in the endoplasmic reticulum. Cortisol:NADP+ 11-oxidoreductase (EC 1.1.1.146), encoded by HSD11B1.
- cortisone + H+ + NADH ⇌ cortisol + NAD+ in the endoplasmic reticulum. Cortisol:NAD+ 11-oxidoreductase (EC 1.1.1.-), encoded by HSD11B2.
- cortisol + H+ + NADPH → 11beta-hydroxyandrost-4-ene-3,17-dione + acetaldehyde + H2O + NADP+ in the endoplasmic reticulum. MAR03257 (EC 2.3.1.65), encoded by CYP17A1. PMID 10049998.
- estrone 3-sulfate + H2O → estrone + H+ + sulfate in the endoplasmic reticulum. Estrone 3-sulfate sulfohydrolase (EC 3.1.6.2), encoded by STS.
- estrone + UDP-glucuronate → estrone-glucuronide + UDP in the endoplasmic reticulum. UDPglucuronate beta-D-glucuronosyltransferase(acceptor-unspecific) (EC 2.4.1.17), encoded by UGT1A1 or UGT1A8 or UGT1A10.
- estrone + H+ + NADH → estradiol-17beta + NAD+ in the endoplasmic reticulum. Estradiol-17beta:NAD+ 17-oxidoreductase (EC 1.1.1.62, 1.1.1.64), encoded by HSD17B6 or HSD17B2 or HSD17B1 or HSD17B7 or HSD17B12 or HSD17B11 or HSD17B8.
- estradiol-17beta + UDP-glucuronate → estradiol-17beta 3-glucuronide + UDP in the endoplasmic reticulum. UDPglucuronate beta-D-glucuronosyltransferase(acceptor-unspecific) (EC 2.4.1.17), encoded by UGT2B10 or UGT2A3 or UGT2B28 or UGT3A1 or UGT2B4 or UGT1A6 or UGT3A2 or UGT2B7 or UGT2A1 or UGT2B15 or UGT2B17 or UGT2B11 or UGT1A5 or UGT1A9 or UGT1A1 or UGT1A8 or UGT1A10 or UGT1A3 or UGT1A7 or UGT1A4.
- estradiol-17beta + H+ + NADPH + O2 → estriol + H2O + NADP+ in the endoplasmic reticulum. ESTRr, no gene assigned.
- estriol + UDP-glucuronate → 16-glucuronide-estriol + UDP in the endoplasmic reticulum. UDPglucuronate beta-D-glucuronosyltransferase(acceptor-unspecific) (EC 2.4.1.17), encoded by UGT2B28 or UGT2B4 or UGT1A1 or UGT1A8 or UGT1A10.
- estrone + H+ + NADPH → estradiol-17beta + NADP+ in the endoplasmic reticulum. 17-beta-estradiol 17-dehydrogenase (EC 1.1.1.62), encoded by HSD17B6 or HSD17B2 or HSD17B1 or HSD17B7 or HSD17B12 or HSD17B11 or HSD17B8. PMID 19027824.
- H2O + 17alpha-hydroxypregnenolone sulfate ⇌ 17alpha-hydroxypregnenolone + H+ + sulfate in the endoplasmic reticulum. Steryl-Sulfatase (EC 3.1.6.2), encoded by STS. PMID 10049998, 1606923.
- 17alpha-hydroxypregnenolone + H+ + NADPH + 0.5 O2 → acetaldehyde + dehydroepiandrosterone + H2O + NADP+ in the endoplasmic reticulum. MAR07936 (EC 1.14.99.9), encoded by CYP17A1.
- dehydroepiandrosterone + NAD+ → 4-androstene-3,17-dione + H+ + NADH in the endoplasmic reticulum. 3beta-Hydroxyandrost-5-en-17-one:NAD+ 3-oxidoreductase/delta5-delta-4 isomerase (EC 5.3.3.1), encoded by HSD3B1 or HSD3B2.
- 4-androstene-3,17-dione + NADPH + 2 O2 → estrone + formate + 2 H2O + NADP+ in the endoplasmic reticulum. MAR07940, encoded by CYP3A43 or CYP2D6 or CYP3A5 or CYP2C18 or CYP2E1 or CYP2J2 or CYP19A1 or CYP1B1 or CYP2C9 or CYP2C8 or CYP1A1 or CYP1A2 or CYP4B1 or CYP2U1 or CYP3A4 or CYP3A7 or CYP2S1 or CYP4F11 or CYP4Z1 or CYP4F12 or CYP4X1 or CYP4F8 or CYP2B6 or CYP2F1 or CYP2A13 or CYP2A7 or CYP2A6.
- 4-androstene-3,17-dione + H+ + NADH → NAD+ + testosterone in the endoplasmic reticulum. testosterone:NAD+ 17-oxidoreductase (EC 1.1.1.239), encoded by HSD17B6 or HSD17B2 or HSD17B8.
- NADPH + 2 O2 + testosterone → estradiol-17beta + formate + 2 H2O + NADP+ in the endoplasmic reticulum. MAR07941, encoded by CYP3A43 or CYP2D6 or CYP3A5 or CYP2C18 or CYP2E1 or CYP2J2 or CYP19A1 or CYP1B1 or CYP2C9 or CYP2C8 or CYP1A1 or CYP1A2 or CYP4B1 or CYP2U1 or CYP3A4 or CYP3A7 or CYP2S1 or CYP4F11 or CYP4Z1 or CYP4F12 or CYP4X1 or CYP4F8 or CYP2B6 or CYP2F1 or CYP2A13 or CYP2A7 or CYP2A6.
- H+ + NADPH + O2 + testosterone → 19-hydroxytestosterone + H2O + NADP+ in the endoplasmic reticulum. MAR07957 (EC 1.14.14.1), encoded by CYP3A43 or CYP2D6 or CYP3A5 or CYP2C18 or CYP2E1 or CYP2J2 or CYP19A1 or CYP1B1 or CYP2C9 or CYP2C8 or CYP1A1 or CYP1A2 or CYP4B1 or CYP2U1 or CYP3A4 or CYP3A7 or CYP2C19 or CYP2S1 or CYP4F11 or CYP4Z1 or CYP4F12 or CYP4X1 or CYP4F8 or CYP2B6 or CYP2F1 or CYP2A13 or CYP2A7 or CYP2A6.
- H+ + NADPH + O2 + testosterone → 6beta-hydroxytestosterone + H2O + NADP+ in the endoplasmic reticulum. MAR07958 (EC 1.14.14.1), encoded by CYP3A7.
- testosterone + UDP-glucuronate → testosterone glucuronide + UDP in the endoplasmic reticulum. 17beta-hydroxysteroid UDP-glucuronosyltransferase (EC 2.4.1.17), encoded by UGT2B28 or UGT2B7 or UGT2B17 or UGT1A1 or UGT1A8 or UGT1A10.
- 17alpha-hydroxypregnenolone + NAD+ → 17alpha-hydroxyprogesterone + H+ + NADH in the endoplasmic reticulum. 17alpha-Hydroxypregnenolone:NAD+ 3-oxidoreductase (EC 5.3.3.1), encoded by HSD3B1 or HSD3B2.
- 17alpha-hydroxyprogesterone + H+ + NADPH + O2 → 11-deoxycortisol + H2O + NADP+ in the endoplasmic reticulum. MAR07928 (EC 1.14.99.10), encoded by CYP21A2.
- 17alpha-hydroxyprogesterone + H+ + NADPH + 0.5 O2 → 4-androstene-3,17-dione + acetaldehyde + H2O + NADP+ in the endoplasmic reticulum. MAR07938 (EC 1.14.99.9), encoded by CYP17A1.
- H2O + pregnenolone sulfate → H+ + pregnenolone + sulfate in the endoplasmic reticulum. Pregnenolone-sulfate sulfohydrolase (EC 3.1.6.2), encoded by STS.
- NAD+ + pregnenolone → H+ + NADH + progesterone in the endoplasmic reticulum. Pregnenolone:NAD+ 3-oxidoreductase (EC 5.3.3.1), encoded by HSD3B1 or HSD3B2.
- H+ + NADPH + O2 + progesterone → 11-deoxycorticosterone + H2O + NADP+ in the endoplasmic reticulum. MAR07932 (EC 1.14.99.10), encoded by CYP21A2.
- H+ + NADPH + O2 + progesterone → 17alpha-hydroxyprogesterone + H2O + NADP+ in the endoplasmic reticulum. MAR07937 (EC 1.14.99.9), encoded by CYP17A1.
- cholesterol-sulfate + H2O → cholesterol + H+ + sulfate in the endoplasmic reticulum. Cholesterol-sulfate sulfohydrolase (EC 3.1.6.2), encoded by STS.
- dehydroepiandrosterone sulfate + H2O → dehydroepiandrosterone + H+ + sulfate in the endoplasmic reticulum. 3beta-Hydroxyandrost-5-en-17-one 3-sulfate sulfohydrolase (EC 3.1.6.2), encoded by STS.
- androsterone + UDP-glucuronate → androsterone-glucuronide + UDP in the endoplasmic reticulum. UDPglucuronate beta-D-glucuronosyltransferase(acceptor-unspecific) (EC 2.4.1.17), encoded by UGT2B28 or UGT2B7 or UGT2B17 or UGT1A1 or UGT1A8 or UGT1A10.
- androsterone + H+ + NADPH + 1.5 O2 → 16alpha-hydroxydehydroepiandrosterone + 2 H2O + NADP+ in the endoplasmic reticulum. MAR07970 (EC 1.1.1.270), encoded by HSD17B7.
- 16alpha-hydroxydehydroepiandrosterone + H+ + NADH → 5alpha-androstane-3,17-dione + H2O + NAD+ in the endoplasmic reticulum. MAR07971 (EC 5.3.3.1), encoded by HSD3B1 or HSD3B2.
- 16alpha-hydroxydehydroepiandrosterone + H+ + NADPH → 5alpha-androstane-3,17-dione + H2O + NADP+ in the endoplasmic reticulum. MAR07972 (EC 5.3.3.1), encoded by HSD3B1 or HSD3B2.
- 5-alpha-dihydrotestosterone + PAPS → 5alpha-dihydrotestosterone-sulfate + H+ + PAP in the cytosol. MAR07974 (EC 2.8.2.14), encoded by SULT2A1.
- PAPS + testosterone → H+ + PAP + testosterone sulfate in the cytosol. MAR07978 (EC 2.8.2.14), encoded by SULT2A1.
- etiocholanolone + UDP-glucuronate → etiocholan-3alpha-ol-17-one 3-glucuronide + UDP in the endoplasmic reticulum. UDPglucuronate beta-D-glucuronosyltransferase(acceptor-unspecific) (EC 2.4.1.17), encoded by UGT1A1 or UGT1A8 or UGT1A10.
- 5-alpha-dihydrotestosterone + UDP-glucuronate → 5alpha-dihydrotestosterone-glucuronide + UDP in the endoplasmic reticulum. MAR07987 (EC 2.4.1.17), encoded by UGT2B28 or UGT2B4 or UGT1A1 or UGT1A8 or UGT1A10.
- bilirubin + UDP-glucuronate ⇌ bilirubin-monoglucuronoside + UDP in the endoplasmic reticulum. UDP-Glucuronosyltransferase 1-10 Precursor, Microsomal (EC 2.4.1.17), encoded by UGT1A8. PMID 7945246.
- NADPH + O2 + 17alpha-hydroxyprogesterone → acetate + H2O + NADP+ + 4-androstene-3,17-dione in the mitochondria. MAR02723 (EC 2.4.1.17), encoded by CYP17A1. PMID 10049998, 7578007.
- H2O + 17alpha-hydroxypregnenolone sulfate ⇌ H+ + sulfate + 17alpha-hydroxypregnenolone in the Golgi apparatus. Steryl-Sulfatase (EC 3.1.6.2), encoded by STS. PMID 10049998, 1606923.
- H2O + cholesterol-sulfate ⇌ cholesterol + H+ + sulfate in the Golgi apparatus. Steryl-Sulfatase (EC 3.1.6.2), encoded by STS. PMID 10049998, 1606923.
- H2O + pregnenolone sulfate ⇌ H+ + sulfate + pregnenolone in the Golgi apparatus. Steryl-Sulfatase (EC 3.1.6.2), encoded by STS. PMID 10049998, 1606923.
- H2O + 17alpha-hydroxypregnenolone sulfate ⇌ H+ + sulfate + 17alpha-hydroxypregnenolone in the lysosome. Steryl-Sulfatase (EC 3.1.6.2), encoded by STS. PMID 10049998, 1606923.
- H2O + cholesterol-sulfate ⇌ cholesterol + H+ + sulfate in the lysosome. Steryl-Sulfatase (EC 3.1.6.2), encoded by STS. PMID 10049998, 1606923.
- H2O + pregnenolone sulfate ⇌ H+ + sulfate + pregnenolone in the lysosome. Steryl-Sulfatase (EC 3.1.6.2), encoded by STS. PMID 10049998, 1606923.
- NADPH + O2 + 17alpha-hydroxypregnenolone → acetate + H2O + NADP+ + dehydroepiandrosterone in the mitochondria. MAR02751 (EC 2.4.1.17), encoded by CYP17A1. PMID 10049998, 7578007.
- 4-androstene-3,17-dione + H+ + NADPH + O2 → H2O + NADP+ + 19-Hydroxyandrost-4-Ene-3,17-Dione in the cytosol. Hydroxylation of Androst-4-Ene-3, 17-Dione (EC 1.14.14.1), encoded by CYP2D6. PMID 21962087.
- 16alpha-hydroxyestrone + H+ + NADH → estriol + NAD+ in the endoplasmic reticulum. ESTR2r (EC 6.2.1.2), no gene assigned.
- NADP+ + 5alpha-Pregnan-20alpha-ol-3-one → 5alpha-pregnane-3,20-dione + H+ + NADPH in the cytosol. 5alpha-pregnan-20alpha-ol-3-one:NADP+ 20-oxidoreductase, encoded by AKR1C3. PMID 6935192.
- allopregnanolone + NADP+ ⇌ 5alpha-pregnane-3,20-dione + H+ + NADPH in the cytosol. 3alpha-hydroxy-5alpha-pregnan-20-one:NADP+ 3-oxidoreductase (A-specific) (EC 1.1.1.213), encoded by AKR1C2 or AKR1C1 or AKR1C3 or AKR1C4.
- 5alpha-pregnane-3,20-dione + H+ + NADH ⇌ allopregnanolone + NAD+ in the cytosol. MAR02004 (EC 1.1.1.50), encoded by AKR1C4. PMID 12416991.
- allopregnanolone + H+ + NADH + O2 → 21-hydroxyallopregnanolone + H2O + NAD+ in the cytosol. MAR02005 (EC 1.14.99.10), encoded by CYP21A2. PMID 12376740.
- NADP+ + 17alpha,20alpha-Dihydroxypregn-4-en-3-one → 17alpha-hydroxyprogesterone + H+ + NADPH in the cytosol. 17alpha,20alpha-Dihydroxypregn-4-en-3-one:NADP+ 20-oxidoreductase, encoded by AKR1C3. PMID 6935192.

Genes: STS, STARD7, STARD8, STARD13, STAR, STARD9, STARD4, STARD5, STARD6, STARD10, COQ6, CYP2E1, CYP4V2, CYP11A1, AKR1B1, AKR1B10, CYP17A1, CYP21A2, HSD3B1, HSD3B2, CYP11B1, CYP11B2, CYP7B1, SRD5A3, SRD5A1, SRD5A2, AKR1C2, AKR1C1, AKR1C3, AKR1C4, UGT2B10, UGT2A3, UGT2B28, UGT3A1, UGT2B4, UGT1A6, UGT3A2, UGT2B7, UGT2A1, UGT2B15, UGT2B17, UGT2B11, UGT1A5, UGT1A9, UGT1A1, UGT1A8, UGT1A10, UGT1A3, UGT1A7, UGT1A4, TPO, CYP3A43, CYP2D6, CYP3A5, CYP2C18, CYP2J2, CYP19A1, CYP1B1, CYP2C9, CYP2C8, CYP1A1, CYP1A2, CYP4B1, CYP2U1, CYP3A4, CYP3A7, CYP2S1, CYP4F11, CYP4Z1, CYP4F12, CYP4X1, CYP4F8, CYP2B6, CYP2F1, CYP2A13, CYP2A7, CYP2A6, HSD11B1, HSD11B2, HSD17B6, HSD17B2, HSD17B8, CYP2C19, HSD17B1, HSD17B7, HSD17B12, HSD17B11, SULT2A1